iNaus (maureencarey/paradigm): genome-scale metabolic model of an organism or community that the file does not name
File final_NausubeliERTm6.xml in the GitHub repository maureencarey/paradigm.

The model has 992 reactions, 916 metabolites and 60 genes. Metabolites by compartment: cytoplasm 746, extracellular 170.
The model file names no subsystems; reactions are grouped by the subsystem or pathway that their identifiers have in BiGG, VMH, KEGG or MetaCyc, so a group may be only a fragment of its pathway.

Subsystems (reactions, genes):
- Exchange and demand reactions: 170, 0
- Glycerolipid metabolism: 87, 0
- Transport, extracellular: 61, 5
- Transport: 59, 0
- Glycerophospholipid metabolism: 58, 5
- Nucleotide Salvage Pathway: 47, 3
- Transport, Inner Membrane: 47, 0
- Cofactor and Prosthetic Group Biosynthesis: 35, 9
- Cell Envelope Biosynthesis: 30, 0
- tRNA charging: 21, 2
- Glycolysis / Gluconeogenesis: 20, 5
- Reactions with no subsystem: 20, 0
- Fatty Acid Metabolism: 18, 0
- Phosphoglycerolipid metabolism: 14, 0
- Alternate Carbon Metabolism: 12, 2
- Valine, leucine and isoleucine degradation: 11, 0
- Phospholipid Biosynthesis: 10, 0
- Lipids: 10, 0
- Peptide metabolism: 10, 0
- Oxidative Phosphorylation: 9, 0
- Lipopolysaccharide Biosynthesis / Recycling: 9, 0
- Pentose phosphate pathway: 9, 1
- Fatty acid activation: 8, 0
- Triacylglycerol biosynthesis: 8, 0
- Nucleotide Metabolism: 7, 0
- Nucleotides: 7, 4
- Inorganic Ion Transport and Metabolism: 7, 1
- Fatty acid biosynthesis: 6, 0
- Fatty acid elongation: 6, 0
- Purine metabolism: 6, 2
- Methionine Metabolism: 5, 0
- Pyruvate metabolism: 5, 1
- Purine and Pyrimidine Biosynthesis: 5, 0
- Starch and sucrose metabolism: 5, 1
- N-Glycan biosynthesis: 5, 2
- Lipid & Cell Wall Metabolism: 4, 0
- Nitrogen metabolism: 4, 0
- Glycine, serine and threonine metabolism: 4, 0
- Citric Acid Cycle: 4, 0
- Valine, leucine, and isoleucine metabolism: 4, 0
- PHAs Metabolism: 4, 0
- Fatty Acid Degradation: 3, 0
- Membrane Lipid Metabolism: 3, 0
- Cysteine Metabolism: 3, 0
- Glutathione metabolism: 3, 0
- Pyrimidine metabolism: 3, 0
- Inositol phosphate metabolism: 3, 4
- Anaplerotic Reactions: 3, 0
- Folate biosynthesis: 3, 0
- Glycoprotein Metabolism: 3, 0
- Glycolysis / Gluconeogenesis;Carbon fixation: 3, 1
- Biomass and maintenance functions: 2, 5
- Folate Metabolism: 2, 0
- Sphingolipid metabolism: 2, 0
- Aminosugars metabolism: 2, 0
- Glutamate metabolism: 2, 1
- Redox Metabolism: 2, 0
- Amino sugar and nucleotide sugar metabolism: 2, 0
- Alanine and Aspartate Metabolism: 2, 1
- Methylglyoxal Metabolism: 2, 0
- Fructose and mannose metabolism: 2, 1
- TCA cycle: 2, 0
- Quinone Biosynthesis: 2, 0
- Butanoate metabolism: 2, 0
- One carbon pool by folate: 2, 0
- Sulfur metabolism: 2, 0
- Arginine and proline metabolism: 2, 0
- Selenoamino acid metabolism: 2, 0
- Porphyrin and chlorophyll metabolism: 2, 1
- Fatty acid synthesis: 2, 0
- Carotenoid biosynthesis: 2, 0
- Valine, leucine and isoleucine biosynthesis: 2, 0
- Membrane bioenergetics: 2, 0
- Triacylglycerol degradation: 2, 0
- Teichoic acid biosynthesis: 1, 0
- Gluconeogenesis: 1, 0
- ATP-driven transport: 1, 0
- Cofactor recycling: 1, 0
- Riboflavin metabolism: 1, 0
- Cholesterol metabolism: 1, 0
- ORN transport: 1, 0
- Energy Metabolism: 1, 0
- Carbohydrates and related molecules: 1, 0
- Phosphate and sulfur: 1, 0
- Glycine and Serine Metabolism: 1, 0
- Other Amino Acid Metabolism: 1, 0
- Phospholipid Metabolism: 1, 0
- Propanoate metabolism: 1, 0
- Lipid Metabolism: 1, 0
- Translation: 1, 0
- Central Metabolism: 1, 0
- Biosynthesis of unsaturated fatty acids: 1, 0
- Alternate Carbon, Butanediol Metabolism: 1, 0
- Vitamins and Cofactor Biosynthesis: 1, 5
- TETRAHYDROBIOPTERIN METABOLISM: 1, 1
- NAD Metabolism: 1, 1
- Pentose and glucuronate interconversions: 1, 1
- Tyrosine, Tryptophan, and Phenylalanine Metabolism: 1, 1
- Aromatic Acid Breakdown: 1, 1
- Threonine and Lysine Metabolism: 1, 1
- Asparagine metabolism: 1, 1
- SUC transport: 1, 0
- Pyruvate metabolism;Glyoxylate metabolism: 1, 0
- Glycolysis/Gluconeogensis/Butanoate metabolism: 1, 0
- Amino acids and related molecules: 1, 0
- Carbon fixation: 1, 0
- Glycolysis / Gluconeogenesis;Alanine and aspartate metabolism: 1, 0
- Phenylalanine, tyrosine and tryptophan biosynthesis: 1, 1
- Lysine metabolism: 1, 1
- Alanine and aspartate metabolism;Nitrogen metabolism: 1, 1
- Transport, ABC system: 1, 0
- Intracellular demand: 1, 0
- Pyruvate metabolism;CO2 fixation: 1, 0
- Amino acid metabolism: Cysteine and Methionine metabolism: 1, 0
- Alternate Carbon and Nitrogen source, Dipeptide Metabolism: 1, 0
- Oxidoreduction of electron transfer metabolites: 1, 0
- Vitamin B6 metabolism: 1, 0
- Pyridoxine Metabolism: 1, 0
- R Group Synthesis: 1, 0

Biomass reaction generic_biomass: 0.1364 L-Alanine + 0.1349 L-Arginine + 0.6245 L-Asparagine + 0.2994 L-Aspartate + 60.01 ATP + 0.0674 L-Cysteine + 0.1353 L-Glutamine + 0.3505 L-Glutamate + 0.1827 Glycine + 0.1063 L-Histidine + 0.3566 L-Isoleucine + 0.3405 L-Leucine + 0.5124 L-Lysine + 0.1019 L-Methionine + 0.1823 L-Phenylalanine + 0.1085 L-Proline + 0.3055 L-Serine + 0.2045 L-Threonine + 0.02095 L-Tryptophan + 0.1379 L-Tyrosine + 0.203 L-Valine => 59.81 ADP + biomass + 59.81 H+ + 59.806 Phosphate

Biomass reaction protein aggregate reaction for biomass: 0.1364 L-Alanyl-tRNA(Ala) + 0.1349 L-Arginyl-tRNA(Arg) + 0.6245 L-Asparaginyl-tRNA(Asn) + 0.2994 L-Aspartyl-tRNA(Asp) + 0.0674 L-Cysteinyl-tRNA(Cys) + 0.1 N Formylmethionyl tRNA + 0.1353 L-Glutaminyl-tRNA(Gln) + 0.3505 L-Glutamyl-tRNA(Glu) + 0.1827 Glycyl-tRNA(Gly) + 0.1063 L-Histidyl-tRNA(His) + 0.3566 L-Isoleucyl-tRNA(Ile) + 0.3405 L-Leucyl-tRNA(Leu) + 0.5124 L-Lysine-tRNA (Lys) + 0.1019 L-Methionyl-tRNA (Met) + 0.1823 L-Phenylalanyl-tRNA(Phe) + 0.1085 L-Prolyl-tRNA(Pro) + 0.3055 L-Seryl-tRNA(Ser) + 0.2045 L-Threonyl-tRNA(Thr) + 0.02095 L-Tryptophanyl-tRNA(Trp) + 0.1379 L-Tyrosyl-tRNA(Tyr) + 0.203 L-Valyl-tRNA(Val) => protein